methylaspartate cycle in an organism or community that the file does not name
Subsystem of filtered-Reactions.tbl (DriesClose/Validation-PaRMMoSaHN), a genome-scale metabolic model of an organism or community that the file does not name. It holds 10 reactions and 5 genes.

- H2O + NAD + L-Glutamate ⇌ H+ + NH3 + NADH + 2-Oxoglutarate in the cytosol. L-Glutamate:NAD+ oxidoreductase (deaminating) (EC 1.4.1.2), encoded by BCPNCO_03940.
- H2O + Acetyl-CoA + Oxaloacetate → H+ + CoA + Citrate in the cytosol. acetyl-CoA:oxaloacetate C-acetyltransferase (thioester-hydrolysing) (EC 2.3.3.3, 2.3.3.16, 2.3.3.1, 4.1.3.7), encoded by BCPNCO_05135.
- Citrate ⇌ Isocitrate in the cytosol. citrate hydroxymutase (EC 4.2.1.3, 4.2.1.4), encoded by BCPNCO_05140.
- Isocitrate ⇌ H2O + cis-Aconitate in the cytosol. isocitrate hydro-lyase (cis-aconitate-forming) (EC 4.2.1.3, 4.2.1.4), encoded by BCPNCO_05140.
- Citrate ⇌ H2O + cis-Aconitate in the cytosol. citrate hydro-lyase (cis-aconitate-forming) (EC 4.2.1.3, 4.2.1.4), encoded by BCPNCO_05140.
- D-threo-Isocitric acid ⇌ H2O + cis-Aconitate in the cytosol. isocitrate hydro-lyase (cis-aconitate-forming) (EC 4.2.1.3, 4.2.1.4), encoded by BCPNCO_05140.
- D-erythro-Isocitric acid ⇌ H2O + cis-Aconitate in the cytosol. isocitrate hydro-lyase (cis-aconitate-forming) (EC 4.2.1.3, 4.2.1.4), encoded by BCPNCO_05140.
- Citrate ⇌ D-threo-Isocitric acid in the cytosol. citrate hydroxymutase (EC 4.2.1.3, 4.2.1.4), encoded by BCPNCO_05140.
- Citrate ⇌ D-erythro-Isocitric acid in the cytosol. citrate hydroxymutase (EC 4.2.1.3, 4.2.1.4), encoded by BCPNCO_05140.
- L-Malate ⇌ H2O + Fumarate in the cytosol. (S)-malate hydro-lyase (fumarate-forming) (EC 4.2.1.2), encoded by BCPNCO_01520 or BCPNCO_08550.

Genes: BCPNCO_03940, BCPNCO_05135, BCPNCO_01520, BCPNCO_08550, BCPNCO_05140